AGORA2 Acinetobacter calcoaceticus ANC 3680: Phenylpropanoid biosynthesis
Organism: Acinetobacter calcoaceticus ANC 3680
4 reactions and 2 genes.

1. Coniferyl aldehyde:NADP oxidoreductase (CALDHOR)
   Coniferaldehyde + Water + Nicotinamide adenine dinucleotide phosphate ⇌ Ferulate + 2 proton + Nicotinamide adenine dinucleotide phosphate - reduced  (cytosol)
   Genes: WP_005042698.1 or F937_RS18205

2. Coniferyl aldehyde:NAD oxidoreductase (CALDOR)
   Coniferaldehyde + Water + Nicotinamide adenine dinucleotide ⇌ Ferulate + 2 proton + Nicotinamide adenine dinucleotide - reduced  (cytosol)
   Genes: WP_005042698.1 or F937_RS18205

3. sinapoyl aldehyde:NADP oxidoreductase (SALDOR)
   Water + Nicotinamide adenine dinucleotide phosphate + Sinapaldehyde ⇌ 2 proton + Nicotinamide adenine dinucleotide phosphate - reduced + Sinapate  (cytosol)
   Genes: F937_RS18205 or WP_005042698.1

4. sinapoyl aldehyde:NAD oxidoreductase (SPLALDOR)
   Water + Nicotinamide adenine dinucleotide + Sinapaldehyde ⇌ 2 proton + Nicotinamide adenine dinucleotide - reduced + Sinapate  (cytosol)
   Genes: F937_RS18205 or WP_005042698.1

Genes: WP_005042698.1, F937_RS18205